Primary bile acid biosynthesis in Desulfarculus baarsii (strain ATCC 33931 / DSM 2075 / VKM B-1802 / 2st14)
Subsystem of Path2Models BMID000000141744, a genome-scale metabolic model of Desulfarculus baarsii (strain ATCC 33931 / DSM 2075 / VKM B-1802 / 2st14). It holds 2 reactions and 2 genes.
The model assigns no subsystems; reactions are grouped by the KEGG pathway of their KEGG reaction, so a group may be only a fragment of its pathway. Arrows are two-way because the pipeline did not curate directions.

reaction | equation | compartment | EC | gene rule | PMID
MNXR5927_i: Glycocholate amidohydrolase | glycocholate + H2O <-> glycine + cholate | intracellular | 3.5.1.24 | Deba_2031 or MetaCyc_GH2J_2066_MONOMER | -
MNXR35763_i: Taurocholate amidohydrolase | H2O + Taurocholate <-> taurine + cholate | intracellular | 3.5.1.24 | Deba_2031 | -

Genes: Deba_2031, MetaCyc_GH2J_2066_MONOMER